# Cardiolipin Biosynthesis CL(18:1(11Z)/22:5(7Z,10Z,13Z,16Z,19Z)/22:5(4Z,7Z,10Z,13Z,16Z)/16:0) (SMP0094297, PW095318)

Organism: Rattus norvegicus
Category: Metabolic

## Steps
1. NADH + Dihydroxyacetone phosphate + Hydrogen Ion => NAD + Glycerol 3-phosphate; catalysed by Glycerol-3-phosphate dehydrogenase [NAD(+)], cytoplasmic (Gpd1l)
2. Glycerol 3-phosphate + cis-Vaccenoyl-CoA => Coenzyme A + LPA(18:1(11Z)/0:0); catalysed by Glycerol-3-phosphate acyltransferase 2, mitochondrial (Gpat2)
3. Clupanodonoyl-CoA + LPA(18:1(11Z)/0:0) => Coenzyme A + PA(18:1(11Z)/22:5(7Z,10Z,13Z,16Z,19Z)); catalysed by 1-acylglycerol-3-phosphate O-acyltransferase 1
4. Transport: PA(18:1(11Z)/22:5(7Z,10Z,13Z,16Z,19Z)) [Mitochondrial Outer Membrane] => PA(18:1(11Z)/22:5(7Z,10Z,13Z,16Z,19Z)) [Mitochondrial Inner Membrane]
5. Cytidine triphosphate + PA(18:1(11Z)/22:5(7Z,10Z,13Z,16Z,19Z)) => CDP-DG(18:1(11Z)/22:5(7Z,10Z,13Z,16Z,19Z)) + Pyrophosphate; catalysed by Phosphatidate cytidylyltransferase (Cds2); EC 2.7.7.41
6. CDP-DG(18:1(11Z)/22:5(7Z,10Z,13Z,16Z,19Z)) + Glycerol 3-phosphate => Cytidine monophosphate + PGP(18:1(11Z)/22:5(7Z,10Z,13Z,16Z,19Z)); catalysed by CDP-diacylglycerol--glycerol-3-phosphate 3-phosphatidyltransferase (Pgs1); EC 2.7.8.5
7. Water + PGP(18:1(11Z)/22:5(7Z,10Z,13Z,16Z,19Z)) => Phosphate + PG(18:1(11Z)/22:5(7Z,10Z,13Z,16Z,19Z)); catalysed by Phosphatidylglycerophosphatase and protein-tyrosine phosphatase 1 (Ptpmt1)
8. PG(18:1(11Z)/22:5(7Z,10Z,13Z,16Z,19Z)) + CDP-DG(22:5(4Z,7Z,10Z,13Z,16Z)/16:0) => Cytidine monophosphate + CL(18:1(11Z)/22:5(7Z,10Z,13Z,16Z,19Z)/22:5(4Z,7Z,10Z,13Z,16Z)/16:0); catalysed by Cardiolipin synthase (CMP-forming) (Crls1)

## Linked pathways
Glycolysis via Dihydroxyacetone phosphate

## Proteins
Phosphatidate cytidylyltransferase (Cds2, G3V8W2); Phosphatidylglycerophosphatase and protein-tyrosine phosphatase 1 (Ptpmt1, G3V7B6); CDP-diacylglycerol--glycerol-3-phosphate 3-phosphatidyltransferase (Pgs1, D4A5W8); Cardiolipin synthase (CMP-forming) (Crls1, Q5U2V5); Glycerol-3-phosphate dehydrogenase [NAD(+)] (Gpd1l, D3ZAP9); Glycerol-3-phosphate acyltransferase 2, mitochondrial (Gpat2, D3ZI76); 1-acylglycerol-3-phosphate O-acyltransferase 1

## Metabolites
CDP-DG(18:1(11Z)/22:5(7Z,10Z,13Z,16Z,19Z)); CDP-DG(22:5(4Z,7Z,10Z,13Z,16Z)/16:0); CL(18:1(11Z)/22:5(7Z,10Z,13Z,16Z,19Z)/22:5(4Z,7Z,10Z,13Z,16Z)/16:0); Clupanodonoyl-CoA; Coenzyme A; Cytidine monophosphate; Cytidine triphosphate; Dihydroxyacetone phosphate; Glycerol 3-phosphate; Hydrogen Ion; LPA(18:1(11Z)/0:0); NAD; NADH; PA(18:1(11Z)/22:5(7Z,10Z,13Z,16Z,19Z)); PG(18:1(11Z)/22:5(7Z,10Z,13Z,16Z,19Z)); PGP(18:1(11Z)/22:5(7Z,10Z,13Z,16Z,19Z)); Phosphate; Pyrophosphate; Water; cis-Vaccenoyl-CoA

## Summary
Cardiolipin (CL) is an important component of the inner mitochondrial membrane where it constitutes about 20% of the total lipid composition. It is essential for the optimal function of numerous enzymes that are involved in mitochondrial energy metabolism (Wikipedia). Cardiolipin biosynthesis occurs mainly in the mitochondria, but there also exists an alternative synthesis route for CDP-diacylglycerol that takes place in the endoplasmic reticulum. This second route may supplement this pathway. All membrane-localized enzymes are coloured dark green in the image. First, dihydroxyacetone phosphate (or glycerone phosphate) from glycolysis is used by the cytosolic enzyme glycerol-3-phosphate dehydrogenase [NAD(+)] to synthesize sn-glycerol 3-phosphate. Second, the mitochondrial outer membrane enzyme glycerol-3-phosphate acyltransferase esterifies an acyl-group to the sn-1 position of sn-glycerol 3-phosphate to form 1-acyl-sn-glycerol 3-phosphate (lysophosphatidic acid or LPA). Third, the enzyme 1-acyl-sn-glycerol-3-phosphate acyltransferase converts LPA into phosphatidic acid (PA or 1,2-diacyl-sn-glycerol 3-phosphate) by esterifying an acyl-group to the sn-2 position of the glycerol backbone. PA is then transferred to the inner mitochondrial membrane to continue cardiolipin synthesis. Fourth, magnesium-dependent phosphatidate cytidylyltransferase catalyzes the conversion of PA into CDP-diacylglycerol. Fifth, CDP-diacylglycerol--glycerol-3-phosphate 3-phosphatidyltransferase synthesizes phosphatidylglycerophosphate (PGP). Sixth, phosphatidylglycerophosphatase and protein-tyrosine phosphatase dephosphorylates PGP to form phosphatidylglycerol (PG). Last, cardiolipin synthase catalyzes the synthesis of cardiolipin by transferring a phosphatidyl group from a second CDP-diacylglycerol to PG. It requires a divalent metal cation cofactor.